Cardiolipin Biosynthesis CL(15:0/16:0/18:1(11Z)/20:4(8Z,11Z,14Z,17Z)) (SMP0097821, PW098844)

Organism: Drosophila melanogaster
Category: Metabolic

Description
Cardiolipin (CL) is an important component of the inner mitochondrial membrane where it constitutes about 20% of the total lipid composition. It is essential for the optimal function of numerous enzymes that are involved in mitochondrial energy metabolism (Wikipedia). Cardiolipin biosynthesis occurs mainly in the mitochondria, but there also exists an alternative synthesis route for CDP-diacylglycerol that takes place in the endoplasmic reticulum. This second route may supplement this pathway. All membrane-localized enzymes are coloured dark green in the image. First, dihydroxyacetone phosphate (or glycerone phosphate) from glycolysis is used by the cytosolic enzyme glycerol-3-phosphate dehydrogenase [NAD(+)] to synthesize sn-glycerol 3-phosphate. Second, the mitochondrial outer membrane enzyme glycerol-3-phosphate acyltransferase esterifies an acyl-group to the sn-1 position of sn-glycerol 3-phosphate to form 1-acyl-sn-glycerol 3-phosphate (lysophosphatidic acid or LPA). Third, the enzyme 1-acyl-sn-glycerol-3-phosphate acyltransferase converts LPA into phosphatidic acid (PA or 1,2-diacyl-sn-glycerol 3-phosphate) by esterifying an acyl-group to the sn-2 position of the glycerol backbone. PA is then transferred to the inner mitochondrial membrane to continue cardiolipin synthesis. Fourth, magnesium-dependent phosphatidate cytidylyltransferase catalyzes the conversion of PA into CDP-diacylglycerol. Fifth, CDP-diacylglycerol--glycerol-3-phosphate 3-phosphatidyltransferase synthesizes phosphatidylglycerophosphate (PGP). Sixth, phosphatidylglycerophosphatase and protein-tyrosine phosphatase dephosphorylates PGP to form phosphatidylglycerol (PG). Last, cardiolipin synthase catalyzes the synthesis of cardiolipin by transferring a phosphatidyl group from a second CDP-diacylglycerol to PG. It requires a divalent metal cation cofactor.

Reactions and transport
1. NADH + Dihydroxyacetone phosphate + Hydrogen Ion => NAD + Glycerol 3-phosphate; catalyst: Glycerol-3-phosphate dehydrogenase [NAD(+)], cytoplasmic (Gpdh)
2. Pentadecanoyl-CoA + Glycerol 3-phosphate => Coenzyme A + LPA(15:0/0:0); catalyst: BcDNA.GH07066 (mino)
3. Palmityl-CoA + LPA(15:0/0:0) => Coenzyme A + PA(15:0/16:0); catalyst: 1-acyl-sn-glycerol-3-phosphate acyltransferase (Agpat1)
4. Transport: PA(15:0/16:0) [Mitochondrial Outer Membrane] => PA(15:0/16:0) [Mitochondrial Inner Membrane]
5. Cytidine triphosphate + PA(15:0/16:0) => CDP-DG(15:0/16:0) + Pyrophosphate; catalyst: Phosphatidate cytidylyltransferase (CdsA-RA); EC 2.7.7.41
6. CDP-DG(15:0/16:0) + Glycerol 3-phosphate => Cytidine monophosphate + PGP(15:0/16:0); catalyst: CDP-diacylglycerol--glycerol-3-phosphate 3-phosphatidyltransferase (PL D); EC 2.7.8.5
7. PGP(15:0/16:0) + Water => PG(15:0/16:0) + Phosphate; catalyst: Phosphatidylglycerophosphatase and protein-tyrosine phosphatase 1 (PTPMT1)
8. PG(15:0/16:0) + CDP-DG(18:1(11Z)/20:4(8Z,11Z,14Z,17Z)) => Cytidine monophosphate + CL(15:0/16:0/18:1(11Z)/20:4(8Z,11Z,14Z,17Z)); catalyst: Probable cardiolipin synthase (CMP-forming) (CLS)

Linked pathways
Glycolysis via Dihydroxyacetone phosphate

Proteins
Phosphatidate cytidylyltransferase (CdsA-RA, B6IDT4); BcDNA.GH07066 (mino, Q9Y137); 1-acyl-sn-glycerol-3-phosphate acyltransferase (Agpat1, Q9VYJ4); Glycerol-3-phosphate dehydrogenase [NAD(+)], cytoplasmic (Gpdh, Q9VML0); CDP-diacylglycerol--glycerol-3-phosphate 3-phosphatidyltransferase (PL D, Q9VE36); Phosphatidylglycerophosphatase and protein-tyrosine phosphatase 1 (PTPMT1, Q9VCI6); Probable cardiolipin synthase (CMP-forming) (CLS, Q9VBN4)

Metabolites
CDP-DG(15:0/16:0); CDP-DG(18:1(11Z)/20:4(8Z,11Z,14Z,17Z)); CL(15:0/16:0/18:1(11Z)/20:4(8Z,11Z,14Z,17Z)); Coenzyme A; Cytidine monophosphate; Cytidine triphosphate; Dihydroxyacetone phosphate; Glycerol 3-phosphate; Hydrogen Ion; LPA(15:0/0:0); NAD; NADH; PA(15:0/16:0); PG(15:0/16:0); PGP(15:0/16:0); Palmityl-CoA; Pentadecanoyl-CoA; Phosphate; Pyrophosphate; Water